One subsystem of Gut microbiome atlas model msp_1057c, a genome-scale metabolic model of Peptoniphilus lacrimalis (metagenomic species pangenome msp_1057c): 13 reactions.
The model file names no subsystems; reactions are grouped by the subsystem or pathway that their identifiers have in BiGG, VMH, KEGG or MetaCyc, so a group may be only a fragment of its pathway.

1. ATP:glycerone phosphotransferase, EC 2.7.1.29
   ATP + Glycerone => ADP + Glycerone-phosphate  (cytosol)

2. Glycerol:NAD+ oxidoreductase, EC 1.1.1.6
   NADH + H+ + Glycerone => NAD + Glycerol  (cytosol)

3. ATP:glycerol 3-phosphotransferase, EC 2.7.1.30
   ATP + Glycerol => ADP + Glycerol-3-phosphate  (cytosol)

4. acyl-CoA:sn-glycerol-3-phosphate 1-O-acyltransferase, EC 2.3.1.15
   Glycerol-3-phosphate + Acyl-CoA => CoA + 1-Acyl-sn-glycerol 3-phosphate  (cytosol)

5. 1-acylglycerol-3-phosphate O-acyltransferase, EC 2.3.1.51
   1-Acyl-sn-glycerol 3-phosphate + Acyl-CoA => CoA + 1,2-diacyl-sn-glycerol 3-phosphate  (cytosol)

6. Glycerol:NAD+ oxidoreductase, EC 1.1.1.1, 1.1.1.2, 1.1.1.21, 1.1.1.72
   NADH + H+ + D-Glyceraldehyde => NAD + Glycerol  (cytosol)

7. Glycerol:NADP+ oxidoreductase, EC 1.1.1.1, 1.1.1.2, 1.1.1.21, 1.1.1.72
   NADPH + H+ + D-Glyceraldehyde => NADP + Glycerol  (cytosol)

8. ATP:1,2-diacylglycerol 3-phosphotransferase, EC 2.7.1.107
   ATP + 1,2-Diacyl-sn-glycerol => ADP + 1,2-diacyl-sn-glycerol 3-phosphate  (cytosol)

9. 1,2-Diacyl-sn-glycerol acylhydrolase, EC 3.1.1.3, 3.1.1.79
   H2O + 1,2-Diacyl-sn-glycerol => Carboxylic acid + H+ + Glyceride  (cytosol)

10. UDPglucose:1,2-diacylglycerol 3-D-glucosyltransferase, EC 2.4.1.157
   UDP-glucose + 1,2-Diacyl-sn-glycerol <=> UDP + Glcbeta1->3acyl2Gro  (cytosol)

11. Diglucosyl diacylglycerol synthase, EC 2.4.1.-
   UDP-glucose + Glcbeta1->3acyl2Gro <=> UDP + Diglucosyl-diacylglycerol  (cytosol)

12. Phosphatidylglycerol:membrane-derived-oligosaccharide-D-glucose, EC 2.7.8.20
   Phosphatidylglycerol + Diglucosyl-diacylglycerol <=> 1,2-Diacyl-sn-glycerol + Glycerophosphoglycoglycerolipid  (cytosol)

13. UDP-sulfoquinovose:diacylglycerol alpha-D-sulfoquinovosyltransferase, EC 2.4.1.-
   UDP-6-sulfoquinovose + 1,2-Diacyl-sn-glycerol <=> UDP + SQDG  (cytosol)

Subsystem: Glycerolipid metabolism